566.7 (emmamglass/ProbioticsAndWomensHealth): Alanine, aspartate and glutamate metabolism
Organism: Pseudescherichia vulneris
21 reactions and 29 genes.
The model file names no subsystems; reactions are grouped by the subsystem or pathway that their identifiers have in BiGG, VMH, KEGG or MetaCyc, so a group may be only a fragment of its pathway.
Gene identifiers with a prefix, such as enl:A3UG_08180, appear to be sequence matches in KEGG and can belong to other species.

1. (S)-1-Pyrroline-5-Carboxylate:Nadp+ Oxidoreductase (rxn33563_c), EC 1.5.1.12
   1-Pyrroline-5-carboxylate + 2 H2O + NADP <-> NADPH + L-Glutamate + H+  (cytosol)
   Genes: enl:A3UG_08180

2. Glucosamine--Fructose-6-Phosphate Aminotransferase (Isomerizing) (rxn32371_c), EC 2.6.1.16
   L-Glutamine + D-fructose-6-phosphate <-> L-Glutamate + D-Glucosamine phosphate  (cytosol)
   Genes: aca:ACP_0028 or dda:Dd703_3998 or cfar:CI104_25200

3. 1-Pyrroline-5-Carboxylate Dehydrogenase (rxn32901_c), EC 1.5.1.12
   2 H2O + NAD + 1-Pyrroline-5-carboxylate <-> NADH + L-Glutamate + H+  (cytosol)
   Genes: enl:A3UG_08180

4. Glutamate-Ammonia Ligase (rxn19836_c), EC 6.3.1.2
   ATP + NH3 + L-Glutamate -> ADP + Phosphate + L-Glutamine + H+  (cytosol)
   Genes: kva:Kvar_5045

5. GLUN (rxn30680_c), EC 3.5.1.2, 3.5.1.38, 6.3.5.4
   H2O + L-Glutamine -> NH3 + L-Glutamate  (cytosol)
   Genes: csi:P262_04858 or hht:F506_08165 or caf:AL524_22290 or laz:A8A57_10670 or haxi:HAALTHF_04080n

6. GOGAT (rxn27889_c), EC 1.4.1.13
   NADP + 2 L-Glutamate <-> NADPH + 2-Oxoglutarate + L-Glutamine + H+  (cytosol)
   Genes: eclz:LI64_19265 or eec:EcWSU1_04027

7. Glutamate Dehydrogenase 2 (rxn27887_c), EC 1.4.1.3, 1.4.1.4
   H2O + NADP + L-Glutamate <-> NADPH + NH3 + 2-Oxoglutarate + H+  (cytosol)
   Genes: eclz:LI64_19265 or eec:EcWSU1_04027 or lew:DAI21_17810

8. ALT (rxn38029_c), EC 2.6.1.2
   2-Oxoglutarate + L-Alanine <-> Pyruvate + L-Glutamate  (cytosol)
   Genes: yre:HEC60_10800

9. Gaba Transaminase (rxn27867_c), EC 2.6.1.19
   2-Oxoglutarate + GABA <-> L-Glutamate + 4-Oxobutanoate  (cytosol)
   Genes: ebc:C2U52_09940

10. 2-oxoglutarate-glutamate aminotransferase (rxn30355_c), EC 2.6.1.1
   2-Oxoglutarate + L-Aspartate <-> L-Glutamate + Oxaloacetate  (cytosol)
   Genes: kom:HR38_14620

11. 2-Oxosuccinamate amidohydrolase (rxn24177_c), EC 3.5.1.-, 3.5.1.3
   2-Oxosuccinamate + H2O <-> NH3 + Oxaloacetate  (cytosol)
   Genes: hgn:E6W36_08880 or ebg:FAI37_02100

12. Succinate-Semialdehyde Dehydrogenase (Nad(P)+) (rxn32195_c), EC 1.2.1.16, 1.2.1.79
   4-Oxobutanoate + H2O + NADP <-> NADPH + Succinate + 2 H+  (cytosol)
   Genes: enf:AKI40_3013 or ecly:LI62_03450 or enr:H650_12670

13. Succinate-semialdehyde dehydrogenase (rxn31894_c), EC 1.2.1.16, 1.2.1.24
   H2O + NAD + 4-Oxobutanoate <-> NADH + Succinate + 2 H+  (cytosol)
   Genes: enf:AKI40_3013 or ecly:LI62_03450 or enr:H650_12670

14. 2-Oxoglutaramate amidohydrolase (rxn31885_c), EC 3.5.1.-, 3.5.1.111, 3.5.1.3
   2-Oxoglutaramate + H2O <-> NH3 + 2-Oxoglutarate  (cytosol)
   Genes: hgn:E6W36_08880 or ebg:FAI37_02100

15. AS (rxn38046_c), EC 6.3.5.4
   H2O + ATP + L-Aspartate + L-Glutamine -> PPi + AMP + L-Glutamate + 2 H+ + L-Asparagine  (cytosol)
   Genes: lee:DVA44_17400

16. ASNN (rxn30618_c), EC 3.5.1.1, 3.5.1.38
   L-Asparagine + H2O -> NH3 + L-Aspartate  (cytosol)
   Genes: hht:F506_08165 or ksa:C813_05105

17. ARGSS (rxn27717_c), EC 6.3.4.5
   Citrulline + ATP + L-Aspartate -> L-Argininosuccinate + PPi + AMP + 2 H+  (cytosol)
   Genes: eclg:EC036_39320

18. 2-(Nomega-L-arginino)succinate arginine-lyase (fumarate-forming) (rxn27716_c), EC 4.3.2.1
   L-Argininosuccinate <-> L-Arginine + Fumarate  (cytosol)
   Genes: cif:AL515_02430

19. L-Aspartate ammonia-lyase (rxn00347_c), EC 3.5.1.38, 4.3.1.1
   L-Aspartate <-> NH3 + Fumarate  (cytosol)
   Genes: eec:EcWSU1_00340

20. L-ASPARTATE-OXIDASE-RXN (rxn32053_c), EC 1.4.3.16, 1.4.3.2
   H2O + O2 + L-Aspartate -> NH3 + H2O2 + Oxaloacetate  (cytosol)
   Genes: ecle:ECNIH2_17285

21. Aspartate Racemase (rxn00348_c), EC 5.1.1.13
   L-Aspartate <-> D-Aspartate  (cytosol)
   Genes: sry:M621_18070 or krd:A3780_00885